A KEGG organism pathway
Organism: Dactylosporangium aurantiacum (Prokaryotes > Bacteria > Actinomycetota > Dactylosporangium) (part 5 of 9)
Genes are placed on KEGG's reference pathway by orthology. The organism may not use every step.

Reaction sequence 76 (genes listed for only part of it)
Step 2: New starting compound: L-Histidine <=> Hercynine. L-Histidine + 3 S-Adenosyl-L-methionine + H+ <=> Hercynine + 3 S-Adenosyl-L-homocysteine (R01169, EC 2.1.1.44). Catalysed by L-histidine Nalpha-methyltransferase: egtD (Daura_38940).
Step 3: gamma-L-Glutamyl-L-cysteine + Hercynine <=> gamma-L-Glutamyl-S-(hercyn-2-yl)-L-cysteine S-oxide. Hercynine + gamma-L-Glutamyl-L-cysteine + Oxygen <=> gamma-L-Glutamyl-S-(hercyn-2-yl)-L-cysteine S-oxide + H2O (R11013, EC 1.14.99.50). Catalysed by gamma-glutamyl hercynylcysteine S-oxide synthase: egtB (Daura_38930).
Step 4: gamma-L-Glutamyl-S-(hercyn-2-yl)-L-cysteine S-oxide <=> S-(Hercyn-2-yl)-L-cysteine S-oxide. gamma-L-Glutamyl-S-(hercyn-2-yl)-L-cysteine S-oxide + H2O <=> S-(Hercyn-2-yl)-L-cysteine S-oxide + L-Glutamate (R11021, EC 3.5.1.118). Catalysed by gamma-glutamyl hercynylcysteine S-oxide hydrolase: egtC (Daura_38935).
Step 5: S-(Hercyn-2-yl)-L-cysteine S-oxide <=> Ergothioneine. Reaction R11023. No gene is listed for this step.

Reaction sequence 77
Step 1: Chorismate <=> Prephenate (R01715, EC 5.4.99.5). Catalysed by chorismate mutase: Daura_47655.
Step 2: Prephenate <=> Phenylpyruvate. Prephenate <=> Phenylpyruvate + H2O + CO2 (R01373, EC 4.2.1.51). Catalysed by prephenate dehydratase: pheA (Daura_50720).
Step 3: Phenylpyruvate <=> L-Phenylalanine. L-Phenylalanine + 2-Oxoglutarate <=> Phenylpyruvate + L-Glutamate (R00694, EC 2.6.1.9). Catalysed by histidinol-phosphate aminotransferase: hisC, Daura_42490, Daura_44895.

Reaction sequence 78 (genes listed for only part of it)
Step 1: Phosphoenolpyruvate <=> (2R)-O-Phospho-3-sulfolactate. Reaction R07476. No gene is listed for this step.
Step 2: (2R)-O-Phospho-3-sulfolactate <=> (2R)-3-Sulfolactate. (2R)-O-Phospho-3-sulfolactate + H2O <=> (2R)-3-Sulfolactate + Orthophosphate (R05789, EC 3.1.3.71). Catalysed by 2-phosphosulfolactate phosphatase: Daura_49825.
Step 3: (2R)-3-Sulfolactate <=> 3-Sulfopyruvate. (2R)-3-Sulfolactate + NAD+ <=> 3-Sulfopyruvate + NADH + H+ (R07136, EC 1.1.1.37). Catalysed by malate dehydrogenase: Daura_33715.
Step 4: 3-Sulfopyruvate <=> Sulfoacetaldehyde. 3-Sulfopyruvate <=> Sulfoacetaldehyde + CO2 (R05774, EC 4.1.1.79). Catalysed by sulfopyruvate decarboxylase subunit alpha: Daura_24765; sulfopyruvate decarboxylase subunit beta: Daura_24770.
Step 5: Sulfoacetaldehyde <=> Coenzyme M. Reaction R09153. No gene is listed for this step.

Reaction sequence 79 (genes listed for only part of it)
Step 1: Sedoheptulose 7-phosphate <=> D-glycero-beta-D-manno-Heptose 7-phosphate (R05645, EC 5.3.1.28). Catalysed by D-sedoheptulose 7-phosphate isomerase: Daura_24220, Daura_25145.
Step 2: D-glycero-beta-D-manno-Heptose 7-phosphate <=> D-glycero-beta-D-manno-Heptose 1,7-bisphosphate. ATP + D-glycero-beta-D-manno-Heptose 7-phosphate <=> ADP + D-glycero-beta-D-manno-Heptose 1,7-bisphosphate (R05646, EC 2.7.1.167). Catalysed by D-beta-D-heptose 7-phosphate kinase / D-beta-D-heptose 1-phosphate adenosyltransferase: rfaE2 (Daura_24225); D-glycero-beta-D-manno-heptose-7-phosphate kinase: Daura_45645.
Step 3: D-glycero-beta-D-manno-Heptose 1,7-bisphosphate <=> D-glycero-beta-D-manno-Heptose 1-phosphate. Reaction R05647. No gene is listed for this step.
Step 4: D-glycero-beta-D-manno-Heptose 1-phosphate <=> ADP-D-glycero-beta-D-manno-heptose. ATP + D-glycero-beta-D-manno-Heptose 1-phosphate <=> Diphosphate + ADP-D-glycero-beta-D-manno-heptose (R05644, EC 2.7.7.70). Catalysed by D-beta-D-heptose 7-phosphate kinase / D-beta-D-heptose 1-phosphate adenosyltransferase: rfaE2.
Step 5: ADP-D-glycero-beta-D-manno-heptose <=> ADP-L-glycero-beta-D-manno-heptose. Reaction R05176. No gene is listed for this step.

Reaction sequence 80 (genes listed for only part of it)
Step 1: Tetrahydrofolate <=> 5,10-Methylenetetrahydrofolate. 5,10-Methylenetetrahydrofolate + Glycine + H2O <=> Tetrahydrofolate + L-Serine (R00945, EC 2.1.2.1). Catalysed by glycine hydroxymethyltransferase: Daura_06680, Daura_07245, Daura_41510.
Step 2: 5,10-Methylenetetrahydrofolate <=> 5,10-Methenyltetrahydrofolate. 5,10-Methylenetetrahydrofolate + NADP+ <=> 5,10-Methenyltetrahydrofolate + NADPH (R01220, EC 1.5.1.5). Catalysed by methylenetetrahydrofolate dehydrogenase (NADP+) / methenyltetrahydrofolate cyclohydrolase: Daura_47600, Daura_51440.
Step 3: 5,10-Methenyltetrahydrofolate <=> 10-Formyltetrahydrofolate. 5,10-Methenyltetrahydrofolate + H2O <=> 10-Formyltetrahydrofolate + H+ (R01655, EC 3.5.4.9). Catalysed by methylenetetrahydrofolate dehydrogenase (NADP+) / methenyltetrahydrofolate cyclohydrolase: Daura_47600, Daura_51440.
Step 4: 10-Formyltetrahydrofolate <=> Tetrahydrofolate. Reaction R00943. No gene is listed for this step.

Reaction sequence 81 (genes listed for only part of it)
Step 1: L-Histidine <=> Urocanate. L-Histidine <=> Urocanate + Ammonia (R01168, EC 4.3.1.3). Catalysed by histidine ammonia-lyase: hutH (Daura_46180).
Step 2: Urocanate <=> 4-Imidazolone-5-propanoate. 4-Imidazolone-5-propanoate <=> Urocanate + H2O (R02914, EC 4.2.1.49). Catalysed by urocanate hydratase: Daura_46160.
Step 3: 4-Imidazolone-5-propanoate <=> N-Formimino-L-glutamate. 4-Imidazolone-5-propanoate + H2O <=> N-Formimino-L-glutamate (R02288, EC 3.5.2.7). Catalysed by imidazolonepropionase: hutI (Daura_46175).
Step 4: N-Formimino-L-glutamate <=> N-Formyl-L-glutamate. Reaction R02286. No gene is listed for this step.
Step 5: N-Formyl-L-glutamate <=> L-Glutamate. Reaction R00525. No gene is listed for this step.

Reaction sequence 82
Step 1: Propanoyl-CoA <=> (S)-Methylmalonyl-CoA. ATP + Propanoyl-CoA + HCO3- <=> ADP + Orthophosphate + (S)-Methylmalonyl-CoA (R01859, EC 6.4.1.3). Catalysed by acetyl-CoA/propionyl-CoA/long-chain acyl-CoA carboxylase, biotin carboxylase, biotin carboxyl carrier protein: Daura_04570; propionyl-CoA/long-chain acyl-CoA carboxylase carboxyl transferase subunit: Daura_04625.
Step 2: (S)-Methylmalonyl-CoA <=> (R)-Methylmalonyl-CoA. (R)-Methylmalonyl-CoA <=> (S)-Methylmalonyl-CoA (R02765, EC 5.1.99.1). Catalysed by methylmalonyl-CoA/ethylmalonyl-CoA epimerase: mce (Daura_06960), mce (Daura_21160).
Step 3: (R)-Methylmalonyl-CoA <=> Succinyl-CoA (R00833, EC 5.4.99.2). Catalysed by methylmalonyl-CoA mutase: scpA (Daura_12285), Daura_12290, scpA (Daura_21150), Daura_21155.

Reaction sequence 83 (genes listed for only part of it)
Step 1: Pyruvate <=> (R)-2-Methylmalate. Reaction R07399. No gene is listed for this step.
Step 2: (R)-2-Methylmalate <=> 2-Methylmaleate. (R)-2-Methylmalate <=> 2-Methylmaleate + H2O (R03896, EC 4.2.1.35). Catalysed by 3-isopropylmalate/(R)-2-methylmalate dehydratase large subunit: leuC; 3-isopropylmalate/(R)-2-methylmalate dehydratase small subunit: leuD.
Step 3: 2-Methylmaleate <=> D-erythro-3-Methylmalate. 2-Methylmaleate + H2O <=> D-erythro-3-Methylmalate (R03898, EC 4.2.1.35). Catalysed by 3-isopropylmalate/(R)-2-methylmalate dehydratase large subunit: leuC; 3-isopropylmalate/(R)-2-methylmalate dehydratase small subunit: leuD.
Step 4: D-erythro-3-Methylmalate <=> 2-Oxobutanoate. 2-Oxobutanoate + CO2 + NADH + H+ <=> D-erythro-3-Methylmalate + NAD+ (R00994, EC 1.1.1.85). Catalysed by 3-isopropylmalate dehydrogenase: Daura_07285.

Reaction sequence 84 (genes listed for only part of it)
Step 1: dTDP-4-oxo-6-deoxy-D-glucose <=> dTDP-3,4-dioxo-2,6-dideoxy-D-glucose. dTDP-4-oxo-6-deoxy-D-glucose <=> dTDP-3,4-dioxo-2,6-dideoxy-D-glucose + H2O (R05518, EC 4.2.1.159). Catalysed by dTDP-4-dehydro-6-deoxy-alpha-D-glucopyranose 2,3-dehydratase: Daura_30065, Daura_37965.
Step 2: dTDP-3,4-dioxo-2,6-dideoxy-D-glucose <=> dTDP-4-oxo-2,6-dideoxy-D-allose. dTDP-3,4-dioxo-2,6-dideoxy-D-glucose + NADPH + H+ <=> dTDP-4-oxo-2,6-dideoxy-D-allose + NADP+ (R11051, EC 1.1.1.-). Catalysed by NDP-hexose C3-ketoreductase / dTDP-4-oxo-2-deoxy-alpha-D-pentos-2-ene 2,3-reductase: Daura_49115.
Step 3: dTDP-4-oxo-2,6-dideoxy-D-allose <=> dTDP-3-methyl-4-oxo-2,6-dideoxy-D-glucose. Reaction R08933. No gene is listed for this step.
Step 4: dTDP-3-methyl-4-oxo-2,6-dideoxy-D-glucose <=> dTDP-3-methyl-4-oxo-2,6-dideoxy-L-allose (R08934, EC 5.1.3.-). Catalysed by 5-epimerase: Daura_37960.
Step 5: dTDP-3-methyl-4-oxo-2,6-dideoxy-L-allose <=> dTDP-L-mycarose. Reaction R06436. No gene is listed for this step.

Reaction sequence 85 (genes listed for only part of it)
Step 1: dTDP-4-oxo-6-deoxy-D-glucose <=> dTDP-3,4-dioxo-2,6-dideoxy-D-glucose. Reaction R05518 (Daura_30065, Daura_37965), as in step 1 of reaction sequence 84.
Step 2: dTDP-3,4-dioxo-2,6-dideoxy-D-glucose <=> dTDP-4-oxo-2,6-dideoxy-D-glucose. dTDP-3,4-dioxo-2,6-dideoxy-D-glucose + NADPH + H+ <=> dTDP-4-oxo-2,6-dideoxy-D-glucose + NADP+ (R05526, EC 1.1.1.384). Catalysed by dTDP-3,4-didehydro-2,6-dideoxy-alpha-D-glucose 3-reductase: Daura_30025.
Step 3: dTDP-4-oxo-2,6-dideoxy-D-glucose <=> dTDP-4-oxo-2,3,6-trideoxy-D-glucose. dTDP-4-oxo-2,6-dideoxy-D-glucose + Reduced ferredoxin + H+ <=> dTDP-4-oxo-2,3,6-trideoxy-D-glucose + H2O + Oxidized ferredoxin (R08930, EC 4.2.1.164). Catalysed by dTDP-4-dehydro-2,6-dideoxy-D-glucose 3-dehydratase: rfbH (Daura_29880).
Step 4: dTDP-4-oxo-2,3,6-trideoxy-D-glucose <=> dTDP-4-amino-2,3,4,6-tetradeoxy-D-glucose. Reaction R08931. No gene is listed for this step.
Step 5: dTDP-4-amino-2,3,4,6-tetradeoxy-D-glucose <=> dTDP-D-forosamine. Reaction R08932. No gene is listed for this step.

Reaction sequence 86 (genes listed for only part of it)
Step 1: dTDP-4-oxo-6-deoxy-D-glucose <=> dTDP-3,4-dioxo-2,6-dideoxy-D-glucose. Reaction R05518 (Daura_30065, Daura_37965), as in step 1 of reaction sequence 84.
Step 2: dTDP-3,4-dioxo-2,6-dideoxy-D-glucose <=> dTDP-3-amino-2,3,6-trideoxy-4-keto-D-glucose. dTDP-3,4-dioxo-2,6-dideoxy-D-glucose + L-Glutamate <=> dTDP-3-amino-2,3,6-trideoxy-4-keto-D-glucose + 2-Oxoglutarate (R06631, EC 2.6.1.-). Catalysed by dTDP-3-amino-2,3,6-trideoxy-4-keto-D-glucose/dTDP-3-amino-3,4,6-trideoxy-alpha-D-glucose/dTDP-2,6-dideoxy-D-kanosamine transaminase: Daura_37950.
Step 3: dTDP-3-amino-2,3,6-trideoxy-4-keto-D-glucose <=> dTDP-3-N,N-dimethylamino-2,3,6-trideoxy-4-keto-D-glucose. Reaction R11045. No gene is listed for this step.
Step 4: dTDP-3-N,N-dimethylamino-2,3,6-trideoxy-4-keto-D-glucose <=> dTDP-3-N,N-dimethylamino-4-oxo-2,3,6-trideoxy-L-allose (R11046, EC 5.1.3.-). Catalysed by 5-epimerase: Daura_37960.
Step 5: dTDP-3-N,N-dimethylamino-4-oxo-2,3,6-trideoxy-L-allose <=> dTDP-L-megosamine. Reaction R11047. No gene is listed for this step.

Reaction sequence 87 (genes listed for only part of it)
Step 1: Betaine <=> N,N-Dimethylglycine. Reaction R13016. No gene is listed for this step.
Step 2: N,N-Dimethylglycine <=> Sarcosine. Reaction R01564 or R01565 or R13028. No gene is listed for this step.
Step 3: Sarcosine <=> Glycine. Sarcosine + H2O + Oxygen <=> Glycine + Formaldehyde + Hydrogen peroxide (R00610, EC 1.5.3.1). Catalysed by sarcosine oxidase: solA (Daura_04070).
Step 4: Glycine <=> L-Serine. Reaction R00945 (Daura_06680, Daura_07245, Daura_41510), as in step 1 of reaction sequence 80.
Step 5: L-Serine <=> Pyruvate. L-Serine <=> Pyruvate + Ammonia (R00220, EC 4.3.1.17, 4.3.1.19). Catalysed by L-serine dehydratase: Daura_39395; threonine dehydratase: Daura_10550, Daura_37125, Daura_47250, Daura_49935.

Reaction sequence 88 (genes listed for only part of it)
Step 1: GMP <=> Guanosine. GMP + H2O <=> Guanosine + Orthophosphate (R01227, EC 3.1.3.5). Catalysed by 5'-nucleotidase: Daura_05450; 5'-nucleotidase: Daura_09910; 5'/3'-nucleotidase: Daura_08365.
Step 2: Guanosine <=> Guanine. Guanosine + Orthophosphate <=> Guanine + alpha-D-Ribose 1-phosphate (R02147, EC 2.4.2.1). Catalysed by purine-nucleoside phosphorylase: deoD.
Step 3: Guanine <=> Xanthine. Reaction R01676. No gene is listed for this step.
Step 4: Xanthine <=> Urate. Reaction R02103 (Daura_41620, Daura_41615, Daura_41610), as in step 1 of reaction sequence 20.

Reaction sequence 89 (genes listed for only part of it)
Step 1: 5-(2-Hydroxyethyl)-4-methylthiazole <=> 4-Methyl-5-(2-phosphooxyethyl)thiazole. Reaction R04448. No gene is listed for this step.
Step 2: New starting compound: 4-Amino-5-hydroxymethyl-2-methylpyrimidine <=> 4-Amino-2-methyl-5-(phosphooxymethyl)pyrimidine. ATP + 4-Amino-5-hydroxymethyl-2-methylpyrimidine <=> ADP + 4-Amino-2-methyl-5-(phosphooxymethyl)pyrimidine (R03471, EC 2.7.1.49). Catalysed by hydroxymethylpyrimidine/phosphomethylpyrimidine kinase: thiD.
Step 3: 4-Amino-2-methyl-5-(phosphooxymethyl)pyrimidine <=> 4-Amino-5-hydroxymethyl-2-methylpyrimidine diphosphate. Reaction R04509 (thiD), as in step 7 of reaction sequence 63.
Step 4: 4-Amino-5-hydroxymethyl-2-methylpyrimidine diphosphate + 4-Methyl-5-(2-phosphooxyethyl)thiazole <=> Thiamin monophosphate. 4-Amino-5-hydroxymethyl-2-methylpyrimidine diphosphate + 4-Methyl-5-(2-phosphooxyethyl)thiazole <=> Diphosphate + Thiamin monophosphate (R03223, EC 2.5.1.3). Catalysed by thiamine-phosphate pyrophosphorylase: thiE.

Reaction sequence 90 (genes listed for only part of it)
Step 1: 3-Phospho-D-glycerate <=> 3-Phosphonooxypyruvate. 3-Phospho-D-glycerate + NAD+ <=> 3-Phosphonooxypyruvate + NADH + H+ (R01513, EC 1.1.1.95). Catalysed by D-3-phosphoglycerate dehydrogenase / 2-oxoglutarate reductase: serA (Daura_07280), serA (Daura_35660).
Step 2: 3-Phosphonooxypyruvate <=> O-Phospho-L-serine. O-Phospho-L-serine + 2-Oxoglutarate <=> 3-Phosphonooxypyruvate + L-Glutamate (R04173, EC 2.6.1.52). Catalysed by phosphoserine aminotransferase: Daura_49105.
Step 3: O-Phospho-L-serine <=> L-Serine. Reaction R00582. No gene is listed for this step.

Reaction sequence 91
Step 1: Starch <=> D-Glucose 1-phosphate. Starch + Orthophosphate <=> Amylose + D-Glucose 1-phosphate (R02111, EC 2.4.1.1). Catalysed by glycogen phosphorylase: Daura_18180, Daura_36830; 4-alpha-glucanotransferase: malQ (Daura_35955).
Step 2: D-Glucose 1-phosphate <=> D-Glucose 6-phosphate (R08639, EC 5.4.2.2). Catalysed by phosphoglucomutase: pgm.

Reaction sequence 92 (genes listed for only part of it)
Step 1: dTDP-4-oxo-6-deoxy-D-glucose <=> dTDP-4-amino-4,6-dideoxy-D-glucose. Reaction R02773. No gene is listed for this step.
Step 2: dTDP-4-amino-4,6-dideoxy-D-glucose <=> dTDP-3-oxo-4,6-dideoxy-D-glucose. Reaction R08583. No gene is listed for this step.
Step 3: dTDP-3-oxo-4,6-dideoxy-D-glucose <=> dTDP-3-amino-3,4,6-trideoxy-D-glucose. dTDP-3-oxo-4,6-dideoxy-D-glucose + L-Glutamate <=> dTDP-3-amino-3,4,6-trideoxy-D-glucose + 2-Oxoglutarate (R06426, EC 2.6.1.106). Catalysed by dTDP-3-amino-2,3,6-trideoxy-4-keto-D-glucose/dTDP-3-amino-3,4,6-trideoxy-alpha-D-glucose/dTDP-2,6-dideoxy-D-kanosamine transaminase: Daura_37950.
Step 4: dTDP-3-amino-3,4,6-trideoxy-D-glucose <=> dTDP-D-desosamine. dTDP-3-amino-3,4,6-trideoxy-D-glucose + 2 S-Adenosyl-L-methionine <=> dTDP-D-desosamine + 2 S-Adenosyl-L-homocysteine (R06427, EC 2.1.1.234). Catalysed by dTDP-3-amino-3,4,6-trideoxy-alpha-D-glucopyranose N,N-dimethyltransferase: Daura_18725.

Reaction sequence 93 (genes listed for only part of it)
Step 1: Sedoheptulose 7-phosphate <=> D-glycero-alpha-D-manno-Heptose 7-phosphate (R09769, EC 5.3.1.28). Catalysed by D-sedoheptulose 7-phosphate isomerase: Daura_24220, Daura_25145.
Step 2: D-glycero-alpha-D-manno-Heptose 7-phosphate <=> D-glycero-alpha-D-manno-Heptose 1,7-bisphosphate. D-glycero-alpha-D-manno-Heptose 7-phosphate + ATP <=> D-glycero-alpha-D-manno-Heptose 1,7-bisphosphate + ADP (R09770, EC 2.7.1.168). Catalysed by D-glycero-alpha-D-manno-heptose-7-phosphate kinase: Daura_25140.
Step 3: D-glycero-alpha-D-manno-Heptose 1,7-bisphosphate <=> D-glycero-alpha-D-manno-Heptose 1-phosphate. Reaction R09771. No gene is listed for this step.
Step 4: D-glycero-alpha-D-manno-Heptose 1-phosphate <=> GDP-D-glycero-alpha-D-manno-heptose. Reaction R09772. No gene is listed for this step.

Further reactions
  Acetoacetyl-[acp] <=> (3R)-3-Hydroxybutanoyl-[acyl-carrier protein]. (3R)-3-Hydroxybutanoyl-[acyl-carrier protein] + NADP+ <=> Acetoacetyl-[acp] + NADPH + H+ (R04533, EC 1.1.1.100). Catalysed by 3-oxoacyl-[acyl-carrier protein] reductase: Daura_03605, fabG (Daura_05130), Daura_09730, Daura_15465, Daura_29415, Daura_32700, fabG (Daura_33515), Daura_44790, Daura_49860, Daura_49905, Daura_50065, fabG (Daura_50520).
  But-2-enoyl-[acyl-carrier protein] <=> Butyryl-[acp]. Butyryl-[acp] + NAD+ <=> But-2-enoyl-[acyl-carrier protein] + NADH + H+ (R04429, EC 1.3.1.9). Catalysed by enoyl-[acyl-carrier protein] reductase / trans-2-enoyl-CoA reductase (NAD+): Daura_17145.
  Butyryl-[acp] + Malonyl-[acyl-carrier protein] <=> 3-Oxohexanoyl-[acp]. Butyryl-[acp] + Malonyl-[acyl-carrier protein] <=> 3-Oxohexanoyl-[acp] + CO2 + Acyl-carrier protein (R04952, EC 2.3.1.179). Catalysed by 3-oxoacyl-[acyl-carrier-protein] synthase II: Daura_12950, Daura_12960, fabF.
  3-Oxohexanoyl-[acp] <=> (3R)-3-Hydroxyhexanoyl-[acyl-carrier protein]. (3R)-3-Hydroxyhexanoyl-[acyl-carrier protein] + NADP+ <=> 3-Oxohexanoyl-[acp] + NADPH + H+ (R04953, EC 1.1.1.100). Catalysed by 3-oxoacyl-[acyl-carrier protein] reductase: Daura_03605, fabG, Daura_09730, Daura_15465, Daura_29415, Daura_32700, Daura_44790, Daura_49860, Daura_49905, Daura_50065.
  trans-Hex-2-enoyl-[acp] <=> Hexanoyl-[acp]. Hexanoyl-[acp] + NAD+ <=> trans-Hex-2-enoyl-[acp] + NADH + H+ (R04955, EC 1.3.1.9). Catalysed by enoyl-[acyl-carrier protein] reductase / trans-2-enoyl-CoA reductase (NAD+): Daura_17145.
  Hexanoyl-[acp] + Malonyl-[acyl-carrier protein] <=> 3-Oxooctanoyl-[acp]. Hexanoyl-[acp] + Malonyl-[acyl-carrier protein] <=> 3-Oxooctanoyl-[acp] + CO2 + Acyl-carrier protein (R04957, EC 2.3.1.179). Catalysed by 3-oxoacyl-[acyl-carrier-protein] synthase II: Daura_12950, Daura_12960, fabF.
  3-Oxooctanoyl-[acp] <=> (3R)-3-Hydroxyoctanoyl-[acyl-carrier protein]. (3R)-3-Hydroxyoctanoyl-[acyl-carrier protein] + NADP+ <=> 3-Oxooctanoyl-[acp] + NADPH + H+ (R04536, EC 1.1.1.100). Catalysed by 3-oxoacyl-[acyl-carrier protein] reductase: Daura_03605, fabG, Daura_09730, Daura_15465, Daura_29415, Daura_32700, Daura_44790, Daura_49860, Daura_49905, Daura_50065.
  trans-Oct-2-enoyl-[acp] <=> Octanoyl-[acp]. Octanoyl-[acp] + NAD+ <=> trans-Oct-2-enoyl-[acp] + NADH + H+ (R04958, EC 1.3.1.9). Catalysed by enoyl-[acyl-carrier protein] reductase / trans-2-enoyl-CoA reductase (NAD+): Daura_17145.
  Octanoyl-[acp] + Malonyl-[acyl-carrier protein] <=> 3-Oxodecanoyl-[acp]. Octanoyl-[acp] + Malonyl-[acyl-carrier protein] <=> 3-Oxodecanoyl-[acp] + CO2 + Acyl-carrier protein (R04960, EC 2.3.1.179). Catalysed by 3-oxoacyl-[acyl-carrier-protein] synthase II: Daura_12950, Daura_12960, fabF.
  3-Oxodecanoyl-[acp] <=> (3R)-3-Hydroxydecanoyl-[acyl-carrier protein]. (3R)-3-Hydroxydecanoyl-[acyl-carrier protein] + NADP+ <=> 3-Oxodecanoyl-[acp] + NADPH (R04534, EC 1.1.1.100). Catalysed by 3-oxoacyl-[acyl-carrier protein] reductase: Daura_03605, fabG, Daura_09730, Daura_15465, Daura_29415, Daura_32700, Daura_44790, Daura_49860, Daura_49905, Daura_50065.
  trans-Dec-2-enoyl-[acp] <=> Decanoyl-[acp]. Decanoyl-[acp] + NAD+ <=> trans-Dec-2-enoyl-[acp] + NADH + H+ (R04961, EC 1.3.1.9). Catalysed by enoyl-[acyl-carrier protein] reductase / trans-2-enoyl-CoA reductase (NAD+): Daura_17145.
  Decanoyl-[acp] + Malonyl-[acyl-carrier protein] <=> 3-Oxododecanoyl-[acp]. Decanoyl-[acp] + Malonyl-[acyl-carrier protein] <=> 3-Oxododecanoyl-[acp] + CO2 + Acyl-carrier protein (R04963, EC 2.3.1.179). Catalysed by 3-oxoacyl-[acyl-carrier-protein] synthase II: Daura_12950, Daura_12960, fabF.
  3-Oxododecanoyl-[acp] <=> (3R)-3-Hydroxydodecanoyl-[acyl-carrier protein]. (3R)-3-Hydroxydodecanoyl-[acyl-carrier protein] + NADP+ <=> 3-Oxododecanoyl-[acp] + NADPH + H+ (R04964, EC 1.1.1.100). Catalysed by 3-oxoacyl-[acyl-carrier protein] reductase: Daura_03605, fabG, Daura_09730, Daura_15465, Daura_29415, Daura_32700, Daura_44790, Daura_49860, Daura_49905, Daura_50065.
  trans-Dodec-2-enoyl-[acp] <=> Dodecanoyl-[acyl-carrier protein]. Dodecanoyl-[acyl-carrier protein] + NAD+ <=> trans-Dodec-2-enoyl-[acp] + NADH + H+ (R04724, EC 1.3.1.9). Catalysed by enoyl-[acyl-carrier protein] reductase / trans-2-enoyl-CoA reductase (NAD+): Daura_17145.
  Dodecanoyl-[acyl-carrier protein] + Malonyl-[acyl-carrier protein] <=> 3-Oxotetradecanoyl-[acp]. Dodecanoyl-[acyl-carrier protein] + Malonyl-[acyl-carrier protein] <=> 3-Oxotetradecanoyl-[acp] + CO2 + Acyl-carrier protein (R04726, EC 2.3.1.179). Catalysed by 3-oxoacyl-[acyl-carrier-protein] synthase II: Daura_12950, Daura_12960, fabF.
  3-Oxotetradecanoyl-[acp] <=> (3R)-3-Hydroxytetradecanoyl-[acyl-carrier protein]. (3R)-3-Hydroxytetradecanoyl-[acyl-carrier protein] + NADP+ <=> 3-Oxotetradecanoyl-[acp] + NADPH + H+ (R04566, EC 1.1.1.100). Catalysed by 3-oxoacyl-[acyl-carrier protein] reductase: Daura_03605, fabG, Daura_09730, Daura_15465, Daura_29415, Daura_32700, Daura_44790, Daura_49860, Daura_49905, Daura_50065.
  trans-Tetradec-2-enoyl-[acp] <=> Tetradecanoyl-[acp]. Tetradecanoyl-[acp] + NAD+ <=> trans-Tetradec-2-enoyl-[acp] + NADH + H+ (R04966, EC 1.3.1.9). Catalysed by enoyl-[acyl-carrier protein] reductase / trans-2-enoyl-CoA reductase (NAD+): Daura_17145.
  Tetradecanoyl-[acp] + Malonyl-[acyl-carrier protein] <=> 3-Oxohexadecanoyl-[acp]. Tetradecanoyl-[acp] + Malonyl-[acyl-carrier protein] <=> 3-Oxohexadecanoyl-[acp] + CO2 + Acyl-carrier protein (R04968, EC 2.3.1.179). Catalysed by 3-oxoacyl-[acyl-carrier-protein] synthase II: Daura_12950, Daura_12960, fabF.
  3-Oxohexadecanoyl-[acp] <=> (3R)-3-Hydroxypalmitoyl-[acyl-carrier protein]. (3R)-3-Hydroxypalmitoyl-[acyl-carrier protein] + NADP+ <=> 3-Oxohexadecanoyl-[acp] + NADPH + H+ (R04543, EC 1.1.1.100). Catalysed by 3-oxoacyl-[acyl-carrier protein] reductase: Daura_03605, fabG, Daura_09730, Daura_15465, Daura_29415, Daura_32700, Daura_44790, Daura_49860, Daura_49905, Daura_50065.
  trans-Hexadec-2-enoyl-[acp] <=> Hexadecanoyl-[acp]. Hexadecanoyl-[acp] + NAD+ <=> trans-Hexadec-2-enoyl-[acp] + NADH + H+ (R04969, EC 1.3.1.9). Catalysed by enoyl-[acyl-carrier protein] reductase / trans-2-enoyl-CoA reductase (NAD+): Daura_17145.
  (25R)-3alpha,7alpha,12alpha-Trihydroxy-5beta-cholestan-26-oyl-CoA <=> (25S)-3alpha,7alpha,12alpha-Trihydroxy-5beta-cholestan-26-oyl-CoA (R08734, EC 5.1.99.4). Catalysed by alpha-methylacyl-CoA racemase: Daura_26515, Daura_27590.
  (25R)-3alpha,7alpha-Dihydroxy-5beta-cholestanoyl-CoA <=> (25S)-3alpha,7alpha-Dihydroxy-5beta-cholestanoyl-CoA (R08739, EC 5.1.99.4). Catalysed by alpha-methylacyl-CoA racemase: Daura_26515, Daura_27590.
  3-Hydroxypropionyl-CoA <=> Propenoyl-CoA. 3-Hydroxypropionyl-CoA <=> Propenoyl-CoA + H2O (R03045, EC 4.2.1.17). Catalysed by enoyl-CoA hydratase: Daura_07060; 3-hydroxyacyl-CoA dehydrogenase / enoyl-CoA hydratase / 3-hydroxybutyryl-CoA epimerase: Daura_26530, Daura_27630.
  Long-chain trans-2-enoyl-[acyl-carrier protein] => Long-chain acyl-[acyl-carrier protein]. Long-chain acyl-[acyl-carrier protein] + NAD+ <=> Long-chain trans-2-enoyl-[acyl-carrier protein] + NADH + H+ (R13261, EC 1.3.1.118). Catalysed by meromycolic acid enoyl-[acyl-carrier protein] reductase: fabI (Daura_09900).
  Very-long-chain 3-oxoacyl-[acyl-carrier protein] => Very-long-chain (3R)-3-hydroxyacyl-[acyl-carrier protein]. Very-long-chain (3R)-3-hydroxyacyl-[acyl-carrier protein] + NADP+ <=> Very-long-chain 3-oxoacyl-[acyl-carrier protein] + NADPH + H+ (R13263, EC 1.1.1.-). Catalysed by meromycolic acid 3-oxoacyl-[acyl-carrier protein] reductase: Daura_09895.
  Very-long-chain trans-2-enoyl-[acyl-carrier protein] => Very-long-chain acyl-[acyl-carrier protein]. Very-long-chain acyl-[acyl-carrier protein] + NAD+ <=> Very-long-chain trans-2-enoyl-[acyl-carrier protein] + NADH + H+ (R13265, EC 1.3.1.118). Catalysed by meromycolic acid enoyl-[acyl-carrier protein] reductase: fabI.
  Ultra-long-chain mono-unsaturated 3-oxo-fatty acyl-[acyl-carrier protein] <=> Ultra-long-chain mono-unsaturated (3R)-3-hydroxyacyl-[acyl-carrier protein]. Ultra-long-chain mono-unsaturated (3R)-3-hydroxyacyl-[acyl-carrier protein] + NADP+ <=> Ultra-long-chain mono-unsaturated 3-oxo-fatty acyl-[acyl-carrier protein] + NADPH + H+ (R13267, EC 1.1.1.-). Catalysed by meromycolic acid 3-oxoacyl-[acyl-carrier protein] reductase: Daura_09895.
  Ultra-long-chain mono-unsaturated trans-2-enoyl-[acyl-carrier protein] <=> Ultra-long-chain mono-unsaturated acyl-[acyl-carrier protein]. Ultra-long-chain mono-unsaturated acyl-[acyl-carrier protein] + NAD+ <=> Ultra-long-chain mono-unsaturated trans-2-enoyl-[acyl-carrier protein] + NADH + H+ (R13269, EC 1.3.1.118). Catalysed by meromycolic acid enoyl-[acyl-carrier protein] reductase: fabI.
  Ultra-long-chain di-unsaturated 3-oxo-fatty acyl-[acyl-carrier protein] <=> Ultra-long-chain di-unsaturated (3R)-3-hydroxyacyl-[acyl-carrier protein]. Ultra-long-chain di-unsaturated (3R)-3-hydroxyacyl-[acyl-carrier protein] + NADP+ <=> Ultra-long-chain di-unsaturated 3-oxo-fatty acyl-[acyl-carrier protein] + NADPH + H+ (R13271, EC 1.1.1.-). Catalysed by meromycolic acid 3-oxoacyl-[acyl-carrier protein] reductase: Daura_09895.
  Ultra-long-chain di-unsaturated trans-2-enoyl-[acyl-carrier protein] <=> Ultra-long-chain di-unsaturated acyl-[acyl-carrier protein]. Ultra-long-chain di-unsaturated acyl-[acyl-carrier protein] + NAD+ <=> Ultra-long-chain di-unsaturated trans-2-enoyl-[acyl-carrier protein] + NADH + H+ (R13273, EC 1.3.1.118). Catalysed by meromycolic acid enoyl-[acyl-carrier protein] reductase: fabI.
  2-Hydroxymuconate semialdehyde <=> 2-Hydroxy-2,4-pentadienoate. 2-Hydroxy-2,4-pentadienoate + Formate <=> 2-Hydroxymuconate semialdehyde + H2O (R02604, EC 3.7.1.9). Catalysed by 2-hydroxymuconate-semialdehyde hydrolase: Daura_20400.
  Acetaldehyde <=> Acetyl-CoA. Acetaldehyde + CoA + NAD+ <=> Acetyl-CoA + NADH + H+ (R00228, EC 1.2.1.10). Catalysed by acetaldehyde dehydrogenase / alcohol dehydrogenase: adhE (Daura_18140).
  2-Hydroxy-5-methyl-cis,cis-muconic semialdehyde <=> 2-Hydroxy-cis-hex-2,4-dienoate. 2-Hydroxy-5-methyl-cis,cis-muconic semialdehyde + H2O <=> Formate + 2-Hydroxy-cis-hex-2,4-dienoate (R05865, EC 3.7.1.9). Catalysed by 2-hydroxymuconate-semialdehyde hydrolase: Daura_20400.
  3-Oxo-OPC8-CoA <=> OPC6-CoA. OPC6-CoA + Acetyl-CoA <=> CoA + 3-Oxo-OPC8-CoA (R07891, EC 2.3.1.16). Catalysed by acetyl-CoA acyltransferase: Daura_08775, Daura_27565.
  3-Oxo-OPC6-CoA <=> OPC4-CoA. OPC4-CoA + Acetyl-CoA <=> CoA + 3-Oxo-OPC6-CoA (R07895, EC 2.3.1.16). Catalysed by acetyl-CoA acyltransferase: Daura_08775, Daura_27565.
  3-Oxo-OPC4-CoA <=> (+)-7-Isojasmonic acid CoA. (+)-7-Isojasmonic acid CoA + Acetyl-CoA <=> CoA + 3-Oxo-OPC4-CoA (R07899, EC 2.3.1.16). Catalysed by acetyl-CoA acyltransferase: Daura_08775, Daura_27565.
  (2S)-Ethylmalonyl-CoA <=> (2R)-Ethylmalonyl-CoA (R09979, EC 5.1.99.1). Catalysed by methylmalonyl-CoA/ethylmalonyl-CoA epimerase: mce.
  (2R)-Ethylmalonyl-CoA <=> (2S)-Methylsuccinyl-CoA (R09292, EC 5.4.99.63). Catalysed by ethylmalonyl-CoA mutase: Daura_06785.
  2-Oxoglutarate <=> L-Glutamate. L-Glutamate + NADP+ + H2O <=> 2-Oxoglutarate + Ammonia + NADPH + H+ (R00248, EC 1.4.1.13, 1.4.1.4). Catalysed by glutamate dehydrogenase (NADP+): Daura_30475; glutamate synthase (NADPH) large chain: gltB (Daura_09045); glutamate synthase (NADPH) small chain: Daura_09050, Daura_25905.
  D-Erythrose 4-phosphate + Glycerone phosphate <=> Sedoheptulose 1,7-bisphosphate. Sedoheptulose 1,7-bisphosphate <=> Glycerone phosphate + D-Erythrose 4-phosphate (R01829, EC 4.1.2.13). Catalysed by fructose-bisphosphate aldolase, class II: Daura_48875, fbaA.
  Cobalt-sirohydrochlorin <=> Cobalt-factor III. Cobalt-sirohydrochlorin + S-Adenosyl-L-methionine <=> Cobalt-factor III + S-Adenosyl-L-homocysteine (R05808, EC 2.1.1.151). Catalysed by precorrin-2 C20-methyltransferase / precorrin-3B C17-methyltransferase: Daura_12580.
  Cobalt-precorrin 4 <=> Cobalt-precorrin 5A. Cobalt-precorrin 4 + S-Adenosyl-L-methionine <=> Cobalt-precorrin 5A + S-Adenosyl-L-homocysteine (R05810, EC 2.1.1.271). Catalysed by precorrin-4/cobalt-precorrin-4 C11-methyltransferase: cobM.
  Cobalt-precorrin 6 <=> Cobalt-dihydro-precorrin 6. Cobalt-precorrin 6 + NADH + H+ <=> Cobalt-dihydro-precorrin 6 + NAD+ (R05812, EC 1.3.1.106). Catalysed by precorrin-6A/cobalt-precorrin-6A reductase: Daura_12530.
  Cobalt-dihydro-precorrin 6 <=> Cobalt-precorrin 7. Cobalt-dihydro-precorrin 6 + S-Adenosyl-L-methionine <=> Cobalt-precorrin 7 + S-Adenosyl-L-homocysteine + CO2 (R07774, EC 2.1.1.196). Catalysed by precorrin-6B C5,15-methyltransferase / cobalt-precorrin-6B C5,C15-methyltransferase: cbiE.
  Cobalt-precorrin 7 <=> Cobalt-precorrin 8. Cobalt-precorrin 7 + S-Adenosyl-L-methionine <=> Cobalt-precorrin 8 + S-Adenosyl-L-homocysteine (R07775, EC 2.1.1.289). Catalysed by precorrin-6B C5,15-methyltransferase / cobalt-precorrin-6B C5,C15-methyltransferase: cbiE.
  Cobalt-precorrin 8 <=> Cobyrinate (R05814, EC 5.4.99.60). Catalysed by precorrin-8X/cobalt-precorrin-8 methylmutase: Daura_12575.
  Cobyrinate <=> Cob(II)yrinate a,c diamide. Cobyrinate + 2 L-Glutamine + 2 ATP + 2 H2O <=> Cob(II)yrinate a,c diamide + 2 L-Glutamate + 2 ADP + 2 Orthophosphate (R05815, EC 6.3.5.11). Catalysed by cobyrinic acid a,c-diamide synthase: Daura_12440.
  gamma-Tocopherol <=> alpha-Tocopherol. S-Adenosyl-L-methionine + gamma-Tocopherol <=> S-Adenosyl-L-homocysteine + alpha-Tocopherol (R07236, EC 2.1.1.95). Catalysed by tocopherol O-methyltransferase: Daura_12980.
  delta-Tocopherol <=> beta-Tocopherol. delta-Tocopherol + S-Adenosyl-L-methionine <=> beta-Tocopherol + S-Adenosyl-L-homocysteine (R07504, EC 2.1.1.95). Catalysed by tocopherol O-methyltransferase: Daura_12980.
  gamma-Tocotrienol <=> alpha-Tocotrienol. S-Adenosyl-L-methionine + gamma-Tocotrienol <=> S-Adenosyl-L-homocysteine + alpha-Tocotrienol (R10491, EC 2.1.1.95). Catalysed by tocopherol O-methyltransferase: Daura_12980.
  delta-Tocotrienol <=> beta-Tocotrienol. S-Adenosyl-L-methionine + delta-Tocotrienol <=> S-Adenosyl-L-homocysteine + beta-Tocotrienol (R10492, EC 2.1.1.95). Catalysed by tocopherol O-methyltransferase: Daura_12980.
  trans-Anhydromevalonate 5-phosphate <=> Isopentenyl phosphate. trans-Anhydromevalonate 5-phosphate <=> Isopentenyl phosphate + CO2 (R12895, EC 4.1.1.126). Catalysed by flavin prenyltransferase: Daura_00760.
  Chorismate <=> 2-Amino-2-deoxyisochorismate. 2-Amino-2-deoxyisochorismate + L-Glutamate <=> Chorismate + L-Glutamine (R08956, EC 2.6.1.86). Catalysed by 2-amino-4-deoxychorismate synthase: Daura_10410.
  (5S,6S)-6-Amino-5-hydroxycyclohexa-1,3-diene-1-carboxylate <=> (1R,6S)-6-Amino-5-oxocyclohex-2-ene-1-carboxylate (R09707, EC 5.3.3.17). Catalysed by trans-2,3-dihydro-3-hydroxyanthranilate isomerase: Daura_03570.
  Dolichyl phosphate D-mannose + [Protein]-L-serine <=> (Man)1 (Ser/Thr)1. Dolichyl phosphate D-mannose + [Protein]-L-serine <=> Dolichyl phosphate + G13027 (R07620, EC 2.4.1.109). Catalysed by dolichyl-phosphate-mannose-protein mannosyltransferase: Daura_04205, Daura_12675.
  5-Aminopentanoate <=> 5-Oxopentanoate. 5-Aminopentanoate + 2-Oxoglutarate <=> 5-Oxopentanoate + L-Glutamate (R02274, EC 2.6.1.48). Catalysed by 4-aminobutyrate aminotransferase / (S)-3-amino-2-methylpropionate transaminase / 5-aminovalerate transaminase: gabT.

This pathway is Metabolic pathways - Dactylosporangium aurantiacum.
KEGG pathway daur01100
